Path2Models BMID000000142172: Thiamine metabolism
Organism: Gluconobacter oxydans H24
9 reactions and 10 genes.
The model assigns no subsystems; reactions are grouped by the KEGG pathway of their KEGG reaction, so a group may be only a fragment of its pathway. Arrows are two-way because the pipeline did not curate directions.

1. glycine oxidase (MNXR17317_i), EC 1.4.3.19
   2-iminoacetate <=> glycine  (intracellular)
   Genes: B932_2523

2. L-cysteine:[ThiI] sulfurtransferase (MNXR48815_i), EC 2.8.1.7
   L-cysteine zwitterion + [Enzyme]-cysteine <=> L-alanine zwitterion + [Enzyme]-S-sulfanylcysteine  (intracellular)
   Genes: B932_1539 or B932_1540 or B932_2425

3. ATP:4-amino-2-methyl-5-phosphomethylpyrimidine phosphotransferase (MNXR55840_i), EC 2.7.4.7
   2-Methyl-4-amino-5-hydroxymethylpyrimidine diphosphate + ADP <=> ATP + 4-amino-2-methyl-5-phosphonatomethylpyrimidine(2-)  (intracellular)
   Genes: B932_0340

4. ATP:4-amino-5-hydroxymethyl-2-methylpyrimidine 5-phosphotransferase (MNXR2985_i), EC 2.7.1.49
   H(+) + ADP + 4-amino-2-methyl-5-phosphonatomethylpyrimidine(2-) <=> ATP + 4-amino-5-hydroxymethyl-2-methylpyrimidine  (intracellular)
   Genes: B932_0340

5. R03472 (MNXR15334_i)
   4-amino-5-hydroxymethyl-2-methylpyrimidine <=> 5-amino-1-(5-phosphonato-D-ribosyl)imidazol-3-ium  (intracellular)
   Genes: B932_0397

6. 2-methyl-4-amino-5-hydroxymethylpyrimidine-diphosphate:4-methyl-5-(2-phosphoethyl)-thiazole 2-methyl-4-aminopyridine-5-methenyltransferase (MNXR55960_i), EC 2.5.1.3
   H(+) + 2-Methyl-4-amino-5-hydroxymethylpyrimidine diphosphate + 4-methyl-5-(2-phosphonatooxyethyl)thiazole(2-) <=> diphosphate(3-) + thiamine(1+) monophosphate(2-)  (intracellular)
   Genes: B932_2164 or B932_2520

7. ATP:thiamin-phosphate phosphotransferase (MNXR55959_i), EC 2.7.4.16
   ATP + thiamine(1+) monophosphate(2-) <=> ADP + Thiamine diphosphate  (intracellular)
   Genes: B932_2554

8. Thiamin diphosphate phosphohydrolase (MNXR55934_i), EC 3.6.1.15
   H2O + Thiamine diphosphate <=> H(+) + thiamine(1+) monophosphate(2-) + phosphate  (intracellular)
   Genes: B932_2554

9. 1-Deoxy-D-xylulose-5-phosphate pyruvate-lyase (carboxylating) (MNXR1819_i), EC 2.2.1.7
   H(+) + pyruvate + D-glyceraldehyde 3-phosphate <=> CO(2) + 1-deoxy-D-xylulose 5-phosphate(2-)  (intracellular)
   Genes: B932_2142